Pediococcus pentosaceus ATCC 25745 (saranicolesousa/Project): Butanoate metabolism
Organism: Pediococcus pentosaceus ATCC 25745
4 reactions and 6 genes.
The model file names no subsystems; reactions are grouped by the subsystem or pathway that their identifiers have in BiGG, VMH, KEGG or MetaCyc, so a group may be only a fragment of its pathway.

reaction | equation | compartment | EC | gene rule | PMID
R R butanediol dehydrogenase | NAD+ + R R 2 3 Butanediol <=> H+ + NADH + (R)-Acetoin | cytoplasm | 1.1.1.4 | g.647.peg.541 | -
acetoin dehydrogenase | NAD+ + (R)-Acetoin => H+ + NADH + Diacetyl | cytoplasm | 1.1.1.5 | g.647.peg.541 | -
acetoin dehydrogenase complex | NAD+ + CoA + (R)-Acetoin <=> H+ + NADH + acetaldehyde + Acetyl-CoA | cytoplasm | 2.3.1.190 | g.647.peg.514 and g.647.peg.986 and g.647.peg.102 and g.647.peg.625 | -
succinate-semialdehyde dehydrogenase (NAD), reversible | NAD+ + H2O + Succinic semialdehyde <=> 2 H+ + NADH + Succinate | cytoplasm | 1.2.1.16, 1.2.1.24 | g.647.peg.834 | -

Genes: g.647.peg.541, g.647.peg.514, g.647.peg.986, g.647.peg.102, g.647.peg.625, g.647.peg.834